One subsystem of Generated from BioCyc Pathway/Genome Database (SystemsBioinformatics/pub-data), a genome-scale metabolic model of Pseudomonas putida KT2440: 5 reactions and 9 genes.

- glutaryl-CoA + an oxidized electron-transfer flavoprotein + H+ ⇌ (E)-glutaconyl-CoA + a reduced electron-transfer flavoprotein in the CCO-CYTOSOL. glutaryl-CoA dehydrogenase, encoded by PP_0158. BIOCYC: GLUTARYL-COA-DEHYDROG-RXN
- (E)-glutaconyl-CoA + H+ ⇌ crotonyl-CoA + CO2 in the CCO-CYTOSOL. Glutaconyl-1-CoA carboxy-lyase (EC 4.1.1.70), encoded by PP_0158. BIOCYC: GLUTACONYL-COA-DECARBOXYLASE-RXN
- crotonyl-CoA + H2O → (S)-3-hydroxybutanoyl-CoA in the CCO-CYTOSOL. (S)-3-Hydroxybutanoyl-CoA hydro-lyase (EC 4.2.1.150), encoded by (PP_3284) or (PP_2217) or (PP_2136). BIOCYC: RXN-11667
- (S)-3-hydroxybutanoyl-CoA + NAD+ ⇌ acetoacetyl-CoA + NADH + H+ in the CCO-CYTOSOL. (S)-3-Hydroxybutanoyl-CoA:NAD+ oxidoreductase (EC 1.1.1.35), encoded by (PP_3282) or (PP_2214) or (PP_2136). BIOCYC: RXN-11662
- 2 acetyl-CoA ⇌ acetoacetyl-CoA + CoA in the CCO-CYTOSOL. Acetyl-CoA:acetyl-CoA C-acetyltransferase (EC 2.3.1.9), encoded by (PP_2215) or (PP_3754) or (PP_4636). BIOCYC: ACETYL-COA-ACETYLTRANSFER-RXN

Subsystem: glutaryl-CoA degradation